One subsystem of output (mishakula-group/BioEMMA_article), a genome-scale metabolic model of an organism or community that the file does not name: 3 reactions and 8 genes.

1. ATP:L-aspartate 4-phosphotransferase, EC 2.7.2.4
   ATP + L-Aspartate <-> ADP + 4-Phospho-L-aspartate  (cytosol)
   Genes: BJKHBEAE_01706 or BJKHBEAE_02311 or BJKHBEAE_03236

2. L-Aspartate-4-semialdehyde:NADP+ oxidoreductase (phosphorylating), EC 1.2.1.11
   Phosphate + NADP + L-Aspartate4-semialdehyde <-> H+ + NADPH + 4-Phospho-L-aspartate  (cytosol)
   Genes: BJKHBEAE_00985 or BJKHBEAE_02675

3. L-2,4-diaminobutyrate:2-oxoglutarate 4-aminotransferase, EC 2.6.1.76
   L-Glutamate + L-Aspartate4-semialdehyde <-> 2-Oxoglutarate + L-2,4-Diaminobutyrate  (cytosol)
   Genes: BJKHBEAE_00716 or BJKHBEAE_01881 or BJKHBEAE_02898

Genes: BJKHBEAE_01706, BJKHBEAE_02311, BJKHBEAE_03236, BJKHBEAE_00985, BJKHBEAE_02675, BJKHBEAE_00716, BJKHBEAE_01881, BJKHBEAE_02898

Subsystem: norspermidine biosynthesis